SRR9220598.asm1 (Gibbons-Lab/2021_microbiome_course_data): ATP-driven transport
Organism: an organism or community that the file does not name
13 reactions and 18 genes.
The model file names no subsystems; reactions are grouped by the subsystem or pathway that their identifiers have in BiGG, VMH, KEGG or MetaCyc, so a group may be only a fragment of its pathway.

1. L-arginine transport via ABC system (ARGabc), EC 3.6.3.21
   L-Arginine [extracellular space] + ATP [cytosol] + H2O [cytosol] → ADP [cytosol] + L-Arginine [cytosol] + H+ [cytosol] + Phosphate [cytosol]
   Genes: k141_159_120 or k141_159_121 or k141_67_75 or k141_84_12 or (k141_84_12 and k141_84_13) or (k141_159_543 and k141_84_12 and k141_84_14)

2. L-asparagine transport via ABC system (ASNabc)
   L-Asparagine [extracellular space] + ATP [cytosol] + H2O [cytosol] → ADP [cytosol] + L-Asparagine [cytosol] + H+ [cytosol] + Phosphate [cytosol]
   Genes: k141_159_120 or k141_159_121 or k141_67_75 or k141_84_12

3. Glycine transport via ABC system (GLYabc)
   ATP [cytosol] + Glycine [extracellular space] + H2O [cytosol] → ADP [cytosol] + Glycine [cytosol] + H+ [cytosol] + Phosphate [cytosol]
   Genes: k141_159_120 or k141_159_121 or k141_67_75 or k141_84_12

4. L-lysine transport via ABC system (LYSabc), EC 3.6.3.21
   ATP [cytosol] + H2O [cytosol] + L-Lysine [extracellular space] → ADP [cytosol] + H+ [cytosol] + L-Lysine [cytosol] + Phosphate [cytosol]
   Genes: k141_159_120 or k141_159_121 or k141_67_75 or k141_84_12

5. NAabc
   ATP [cytosol] + H2O [cytosol] + Sodium [extracellular space] → ADP [cytosol] + H+ [cytosol] + Sodium [cytosol] + Phosphate [cytosol]
   Genes: k141_68_47

6. NO3abc
   ATP [cytosol] + H2O [cytosol] + Nitrate [extracellular space] → ADP [cytosol] + H+ [cytosol] + Nitrate [cytosol] + Phosphate [cytosol]
   Genes: k141_139_102 or k141_67_75

7. PHEabc
   ATP [cytosol] + H2O [cytosol] + L-Phenylalanine [extracellular space] → ADP [cytosol] + H+ [cytosol] + L-Phenylalanine [cytosol] + Phosphate [cytosol]
   Genes: k141_159_120 or k141_159_121 or k141_67_75 or k141_84_12

8. PPATabc
   ATP [cytosol] + H2O [cytosol] + Phosphonate [extracellular space] → ADP [cytosol] + H+ [cytosol] + Phosphate [cytosol] + Phosphonate [cytosol]
   Genes: k141_24_89 or k141_24_90

9. Raffinose transport via ABC system (import) (RAFFabc)
   ATP [cytosol] + H2O [cytosol] + Raffinose [extracellular space] → ADP [cytosol] + H+ [cytosol] + Phosphate [cytosol] + Raffinose [cytosol]
   Genes: k141_24_25 and k141_24_26 and k141_24_27

10. L-serine transport via ABC system (SERabc)
   ATP [cytosol] + H2O [cytosol] + L-Serine [extracellular space] → ADP [cytosol] + H+ [cytosol] + Phosphate [cytosol] + L-Serine [cytosol]
   Genes: k141_159_120 or k141_159_121 or k141_67_75 or k141_84_12

11. L-threonine transport via ABC system (THRabc)
   ATP [cytosol] + H2O [cytosol] + L-Threonine [extracellular space] → ADP [cytosol] + H+ [cytosol] + Phosphate [cytosol] + L-Threonine [cytosol]
   Genes: k141_159_120 or k141_159_121 or k141_67_75 or k141_84_12 or (k141_32_65 and k141_32_66 and k141_32_67 and k141_32_68)

12. TRPabc
   ATP [cytosol] + H2O [cytosol] + L-Tryptophan [extracellular space] → ADP [cytosol] + H+ [cytosol] + Phosphate [cytosol] + L-Tryptophan [cytosol]
   Genes: k141_159_120 or k141_159_121 or k141_67_75 or k141_84_12

13. TYRabc
   ATP [cytosol] + H2O [cytosol] + L-Tyrosine [extracellular space] → ADP [cytosol] + H+ [cytosol] + Phosphate [cytosol] + L-Tyrosine [cytosol]
   Genes: k141_159_120 or k141_159_121 or k141_67_75 or k141_84_12